Inorganic Ion Transport and Metabolism in an organism or community that the file does not name
Subsystem of SRR9205657.asm1 (Gibbons-Lab/2021_microbiome_course_data), a genome-scale metabolic model of an organism or community that the file does not name. It holds 48 reactions and 53 genes.
The model file names no subsystems; reactions are grouped by the subsystem or pathway that their identifiers have in BiGG, VMH, KEGG or MetaCyc, so a group may be only a fragment of its pathway.

1. Calcium / sodium antiporter (1:1) (CAt6pp)
   Calcium [cytosol] + Sodium [periplasm] <-> Calcium [periplasm] + Sodium [cytosol]
   Genes: k141_162_37

2. Iron (II) transport via ABC system (periplasm) (FE2abcpp)
   ATP [cytosol] + Fe2+ [periplasm] + H2O [cytosol] -> ADP [cytosol] + Fe2+ [cytosol] + H+ [cytosol] + Phosphate [cytosol]
   Genes: k141_41_132 or k141_97_78

3. Iron (II) transport in via proton symport (periplasm) (FE2t2pp)
   Fe2+ [periplasm] + H+ [periplasm] -> Fe2+ [cytosol] + H+ [cytosol]
   Genes: k141_98_23

4. Iron (+2) transport in via permease (no H+) (FE2tpp)
   Fe2+ [periplasm] -> Fe2+ [cytosol]
   Genes: k141_8_22

5. Iron transport from ferric-dicitrate via ABC system (periplasm) (FE3DCITabcpp)
   ATP [cytosol] + Fe(III)dicitrate [periplasm] + H2O [cytosol] -> ADP [cytosol] + 2 Citrate [cytosol] + Iron (Fe3+) [cytosol] + H+ [cytosol] + Phosphate [cytosol]
   Genes: k141_27_10 or (k141_27_9 and k141_41_22) or (k141_27_9 and k141_97_34)

6. Fe-enterobactin transport via ABC system (periplasm) (FEENTERabcpp), EC 3.6.3.34
   ATP [cytosol] + Fe-enterobactin [periplasm] + H2O [cytosol] -> ADP [cytosol] + Fe-enterobactin [cytosol] + H+ [cytosol] + Phosphate [cytosol]
   Genes: k141_27_9 and k141_41_22

7. Fe-enterobactin reduction (Fe(III)-unloading) (FEENTERR2)
   2 Fe-enterobactin + Reduced FMN -> 2 Enterochelin + 2 Fe2+ + FMN C17H19N4O9P + 2 H+  (cytosol)

8. Enterochelin transport (secretion periplasm) (FEENTERtex)
   Enterochelin [periplasm] + H+ [periplasm] -> Enterochelin [extracellular space] + H+ [cytosol]

9. Ferroxidase (FEROpp), EC 1.16.3.1
   4 Fe2+ + 4 H+ + O2 -> 4 Iron (Fe3+) + 2 H2O  (periplasm)

10. Iron (III) transport via ABC system (periplasm to cytoplasm) (FE3abcpp), EC 3.6.3.30
   ATP [cytosol] + Iron (Fe3+) [periplasm] + H2O [cytosol] -> ADP [cytosol] + Iron (Fe3+) [cytosol] + H+ [cytosol] + Phosphate [cytosol]
   Genes: k141_166_145 or k141_26_9 or (k141_163_49 and k141_166_145)

11. Mercury (Hg+2) ABC transporter (periplasm) (HG2abcpp)
   ATP [cytosol] + H2O [cytosol] + Mercury charged 2 [cytosol] -> ADP [cytosol] + H+ [cytosol] + Mercury charged 2 [periplasm] + Phosphate [cytosol]
   Genes: k141_111_92

12. Magnesium (+2) transport in via diffusion (MG2tpp)
   Magnesium [periplasm] -> Magnesium [cytosol]
   Genes: k141_106_10 or k141_122_209

13. Magnesium (Mg+2) ABC transporter (ubtake, periplasm) (MG2uabcpp), EC 3.6.3.2
   ATP [cytosol] + H2O [cytosol] + Magnesium [periplasm] -> ADP [cytosol] + H+ [cytosol] + Magnesium [cytosol] + Phosphate [cytosol]
   Genes: k141_111_115 or k141_3_5 or (k141_102_117 and k141_122_209)

14. Manganese transport in via permease (no H+) (MN2tpp)
   Manganese [periplasm] -> Manganese [cytosol]
   Genes: k141_8_22

15. Manganese Mn2 transport via ABC system periplasm (MNabc_1), EC 3.6.3.35
   ATP [cytosol] + H2O [cytosol] + Manganese [periplasm] -> ADP [cytosol] + H+ [cytosol] + Manganese [cytosol] + Phosphate [cytosol]
   Genes: k141_111_213 or k141_123_23 or k141_161_170 or k141_41_132

16. Sodium transport out via proton antiport (cytoplasm to periplasm) (NAt3pp)
   H+ [periplasm] + Sodium [cytosol] -> H+ [cytosol] + Sodium [periplasm]
   Genes: k141_128_155 or k141_49_7 or k141_56_79 or k141_65_81

17. Ammonia reversible transport (periplasm) (NH4tpp)
   Ammonium [periplasm] <-> Ammonium [cytosol]
   Genes: k141_78_48 (can also be spontaneous)

18. Nitrite transport in via proton symport, reversible (periplasm) (NO2t2rpp)
   H+ [periplasm] + Nitrite [periplasm] -> H+ [cytosol] + Nitrite [cytosol]
   Genes: k141_122_126

19. O2 transport via diffusion (periplasm) (O2tpp)
   O2 [periplasm] <-> O2 [cytosol]
   Genes: none (spontaneous)

20. Phosphate reversible transport via symport (periplasm) (PIt2rpp)
   H+ [periplasm] + Phosphate [periplasm] -> H+ [cytosol] + Phosphate [cytosol]
   Genes: k141_56_80

21. Phosphate export via facillated diffusion (periplasm) (PItpp)
   Phosphate [cytosol] -> Phosphate [periplasm]
   Genes: k141_111_111

22. Phosphate transport via ABC system (uptake, periplasm) (PIuabcpp), EC 3.6.3.27
   ATP [cytosol] + H2O [cytosol] + Phosphate [periplasm] -> ADP [cytosol] + H+ [cytosol] + 2 Phosphate [cytosol]
   Genes: k141_133_31 and k141_133_32 and k141_133_33

23. Salmochelin S4 Fe III transport via ABC system periplasm (SALCHS4FEabcpp)
   ATP [cytosol] + H2O [cytosol] + Salmochelin-S4-Fe-III [periplasm] -> ADP [cytosol] + H+ [cytosol] + Phosphate [cytosol] + Salmochelin-S4-Fe-III [cytosol]
   Genes: k141_27_9 and k141_41_22

24. Salmochelin S4 Fe III reduction Fe III unloading (SALCHS4FER1)
   FADH2 + 2 Salmochelin-S4-Fe-III -> FAD + 2 Fe2+ + 4 H+ + 2 Salmochelin-S4  (cytosol)

25. Salmochelin S4 transport secretion periplasm (SALCHS4tex)
   H+ [periplasm] + Salmochelin-S4 [periplasm] -> H+ [cytosol] + Salmochelin-S4 [extracellular space]

26. Selenite transport via diffusion, cytosol (SELTt)
   Selenite [extracellular space] <-> Selenite [cytosol]

27. Selenate transport via proton symport (periplasm) (SELtpp)
   2 H+ [periplasm] + Selenate [periplasm] -> 2 H+ [cytosol] + Selenate [cytosol]
   Genes: k141_19_4

28. Sulfate transport in via proton symport (periplasm to cytoplasm) (SO4t2pp)
   H+ [periplasm] + Sulfate [periplasm] -> H+ [cytosol] + Sulfate [cytosol]
   Genes: k141_123_101

29. Sulfate transport via ABC system (periplasm) (SULabcpp), EC 3.6.3.25
   ATP [cytosol] + H2O [cytosol] + Sulfate [periplasm] -> ADP [cytosol] + H+ [cytosol] + Phosphate [cytosol] + Sulfate [cytosol]
   Genes: k141_133_32 or k141_19_4 or k141_41_22 or k141_97_124 or k141_97_34 or (k141_133_32 and k141_97_124)

30. Thiosulfate transport via ABC system (periplasm) (TSULabcpp), EC 3.6.3.25
   ATP [cytosol] + H2O [cytosol] + Thiosulfate [periplasm] -> ADP [cytosol] + H+ [cytosol] + Phosphate [cytosol] + Thiosulfate [cytosol]
   Genes: k141_19_4 or k141_97_34

31. Cadmium (Cd+2) ABC transporter (periplasm) (CD2abcpp), EC 3.6.3.3, 3.6.3.46
   ATP [cytosol] + Cadmium [cytosol] + H2O [cytosol] -> ADP [cytosol] + Cadmium [periplasm] + H+ [cytosol] + Phosphate [cytosol]
   Genes: k141_111_92

32. Cadmium (+2) transport in via permease (no H+) (CD2tpp)
   Cadmium [periplasm] -> Cadmium [cytosol]
   Genes: k141_8_22

33. Chloride transport out via proton antiport (2:1) (periplasm) (CLt3_2pp)
   2 Chloride [cytosol] + H+ [periplasm] -> 2 Chloride [periplasm] + H+ [cytosol]
   Genes: k141_45_94 or k141_56_94

34. Chloride ion transport in via diffusion (periplasm) (CLtipp)
   Chloride [periplasm] -> Chloride [cytosol]

35. Cobalt (Co+2) ABC transporter (periplasm) (COBALT2abcpp)
   ATP [cytosol] + Co2+ [cytosol] + H2O [cytosol] -> ADP [cytosol] + Co2+ [periplasm] + H+ [cytosol] + Phosphate [cytosol]
   Genes: k141_111_92 or k141_97_34

36. Cobalt transport in via permease (no H+) (COBALT2tpp)
   Co2+ [periplasm] -> Co2+ [cytosol]
   Genes: k141_106_10 or k141_8_22

37. Cobalt II transport via ABC system periplasm I (Cobalt2abcppI)
   ATP [cytosol] + Co2+ [periplasm] + H2O [cytosol] -> ADP [cytosol] + Co2+ [cytosol] + H+ [cytosol] + Phosphate [cytosol]
   Genes: k141_128_163 or k141_97_34

38. Copper (Cu+2) ABC transporter (periplasm) (CU2abcpp), EC 3.6.3.4
   ATP [cytosol] + Copper [cytosol] + H2O [cytosol] -> ADP [cytosol] + Copper [periplasm] + H+ [cytosol] + Phosphate [cytosol]
   Genes: k141_111_92 or k141_76_32

39. Copper transport in via permease (no H+) (CU2tpp)
   Copper [periplasm] -> Copper [cytosol]
   Genes: k141_8_22

40. Potassium ABC transporter (periplasm) (Kabcpp), EC 3.6.3.10, 3.6.3.12
   ATP [cytosol] + H2O [cytosol] + Potassium [periplasm] -> ADP [cytosol] + H+ [cytosol] + Potassium [cytosol] + Phosphate [cytosol]
   Genes: (k141_84_2 and k141_84_3) or (k141_84_2 and k141_84_3 and k141_84_4) or (k141_84_2 and k141_84_3 and k141_84_4 and k141_84_6)

41. Potassium transport out via proton antiport (periplasm) (Kt3pp)
   H+ [periplasm] + Potassium [cytosol] -> H+ [cytosol] + Potassium [periplasm]
   Genes: k141_119_43 or k141_122_165 or k141_56_18 or k141_56_79 or k141_8_39

42. Potassium transport in via proton symport (periplasm) (Kt2pp)
   H+ [periplasm] + Potassium [periplasm] -> H+ [cytosol] + Potassium [cytosol]
   Genes: k141_102_106 or k141_102_115 or k141_122_134 or k141_56_110

43. Nickle (Ni+2) ABC transporter (periplasm) (NI2abcpp), EC 3.6.3.24
   ATP [cytosol] + H2O [cytosol] + Nickel [cytosol] -> ADP [cytosol] + H+ [cytosol] + Nickel [periplasm] + Phosphate [cytosol]
   Genes: k141_111_92

44. Nickel (+2) transport in via permease (no H+) (NI2tpp)
   Nickel [periplasm] -> Nickel [cytosol]
   Genes: k141_106_10

45. Nickel transport via ABC system (uptake, periplasm) (NI2uabcpp), EC 3.6.3.24
   ATP [cytosol] + H2O [cytosol] + Nickel [periplasm] -> ADP [cytosol] + H+ [cytosol] + Nickel [cytosol] + Phosphate [cytosol]
   Genes: k141_147_7 or k141_152_68 or k141_3_5 or k141_97_34

46. Zinc (Zn+2) ABC transporter, efflux (periplasm) (ZN2abcpp), EC 3.6.3.5
   ATP [cytosol] + H2O [cytosol] + Zinc [cytosol] -> ADP [cytosol] + H+ [cytosol] + Phosphate [cytosol] + Zinc [periplasm]
   Genes: k141_111_92

47. Zinc transport in via permease (no H+) (ZN2tpp)
   Zinc [periplasm] -> Zinc [cytosol]
   Genes: k141_8_22

48. Zinc (Zn+2) transport via ABC system (periplasm) (ZNabcpp), EC 3.6.3.5
   ATP [cytosol] + H2O [cytosol] + Zinc [periplasm] -> ADP [cytosol] + H+ [cytosol] + Phosphate [cytosol] + Zinc [cytosol]
   Genes: k141_123_23 or k141_161_170 or (k141_123_23 and k141_41_132)

Genes: k141_162_37, k141_111_92, k141_8_22, k141_45_94, k141_56_94, k141_97_34, k141_106_10, k141_76_32, k141_128_163, k141_41_132, k141_97_78, k141_98_23, k141_27_10, k141_27_9, k141_41_22, k141_166_145, k141_26_9, k141_163_49, k141_84_2, k141_84_3, k141_84_4, k141_84_6, k141_102_106, k141_102_115, k141_122_134, k141_56_110, k141_119_43, k141_122_165, k141_56_18, k141_56_79, k141_8_39, k141_122_209, k141_111_115, k141_3_5, k141_102_117, k141_111_213, k141_123_23, k141_161_170, k141_128_155, k141_49_7, k141_65_81, k141_78_48, k141_147_7, k141_152_68, k141_122_126, k141_56_80, k141_111_111, k141_133_31, k141_133_32, k141_133_33, k141_19_4, k141_123_101, k141_97_124